Murein Recycling in Escherichia coli str. K-12 substr. MG1655
Subsystem of glycolateanerobicNO3 (SBRG/MetPath), a genome-scale metabolic model of Escherichia coli str. K-12 substr. MG1655. It holds 38 reactions and 29 genes.

- D-Alanyl-D-alanine + H2O -> 2 D-Alanine in the cytosol. D-alanine-D-alanine dipeptidase (EC 3.4.13.22), encoded by ddpX.
- H2O + Two disacharide linked murein units, tripeptide crosslinked tetrapeptide (A2pm->D-ala) (middle of chain) -> Two linked disacharide tetrapeptide and tripeptide murein units (uncrosslinked, middle of chain) in the periplasm. Murein D,D-endopeptidase (murein3px4p) (periplasm), encoded by dacB or mepA or pbpG.
- Two linked disacharide tetrapeptide and tripeptide murein units (uncrosslinked, middle of chain) -> N-Acetyl-D-glucosamine(anhydrous)N-Acetylmuramyl-tripeptide + N-Acetyl-D-glucosamine(anhydrous)N-Acetylmuramyl-tetrapeptide in the periplasm. Murein lytic transglycosylase (murein4p3p) (periplasm), encoded by emtA or mltF or mltC or slt or mltA or mltB.
- N-Acetyl-D-glucosamine(anhydrous)N-Acetylmuramyl-tripeptide + H2O -> L-alanine-D-glutamate-meso-2,6-diaminoheptanedioate + N-Acetyl-D-glucosamine(anhydrous)N-Acetylmuramic acid in the periplasm. N-Acetyl-D-glucosamine(anhydrous)N-Acetylmuramyl-tripeptide amidase (periplasm), encoded by amiA or amiC or amiB.
- ATP [cytosol] + H2O [cytosol] + L-alanine-D-glutamate-meso-2,6-diaminoheptanedioate [periplasm] -> L-alanine-D-glutamate-meso-2,6-diaminoheptanedioate [cytosol] + ADP [cytosol] + H+ [cytosol] + Phosphate [cytosol]. Tripeptide (LalaDgluMdap) transport via ABC system (periplasm), encoded by mppA and oppB and oppC and oppD and oppF.
- L-alanine-D-glutamate-meso-2,6-diaminoheptanedioate + H2O -> Meso-2,6-Diaminoheptanedioate + L-alanine-D-glutamate in the cytosol. L-alanyl-gamma-D-glutamyl-meso-diaminopimelate hydrolase, encoded by mpaA.
- L-alanine-D-glutamate <-> L-alanine-L-glutamate in the cytosol. L-alanyl-gamma-glutamate epimerase (EC 5.1.1.20), encoded by ycjG.
- L-alanine-L-glutamate + H2O -> L-Alanine + L-Glutamate in the cytosol. L-alanyl-gamma-L-glutamate peptidase (EC 3.4.13.18), encoded by pepD.
- L-alanine-D-glutamate-meso-2,6-diaminoheptanedioate + ATP + UDP-N-acetylmuramate -> ADP + H+ + Phosphate + UDP-N-acetylmuramoyl-L-alanyl-D-gamma-glutamyl-meso-2,6-diaminopimelate in the cytosol. UDP-N-acetylmuramate:L-alanyl-gamma-D-glutamyl-meso-diaminopimelate ligase, encoded by mpl.
- N-Acetyl-D-glucosamine(anhydrous)N-Acetylmuramic acid [periplasm] + H+ [periplasm] -> N-Acetyl-D-glucosamine(anhydrous)N-Acetylmuramic acid [cytosol] + H+ [cytosol]. GlcNAc-anhMurNAc transport in via proton symport (periplasm), encoded by ampG.
- N-Acetyl-D-glucosamine(anhydrous)N-Acetylmuramic acid + H2O -> N-Acetyl-D-glucosamine + 1,6-anhydrous-N-Acetylmuramate in the cytosol. N-Acetyl-D-glucosamine(anhydrous)N-Acetylmuramyl beta -1,4-N-acetylglucosaminidase, encoded by nagZ.
- N-Acetyl-D-glucosamine + ATP -> N-Acetyl-D-glucosamine 6-phosphate + ADP + H+ in the cytosol. N-acetylglucosamine kinase (EC 2.7.1.59), encoded by nagK.
- 1,6-anhydrous-N-Acetylmuramate + ATP + H2O -> N-acetylmuramate 6-phosphate + ADP + H+ in the cytosol. 1,6-anhydrous-N-Acetylmuramate kinase, encoded by anmK.
- N-Acetyl-D-glucosamine(anhydrous)N-Acetylmuramyl-tripeptide [periplasm] + H+ [periplasm] -> N-Acetyl-D-glucosamine(anhydrous)N-Acetylmuramyl-tripeptide [cytosol] + H+ [cytosol]. GlcNAc-anhMurNAc tripeptide transport in via proton symport (periplasm), encoded by ampG.
- N-Acetyl-D-glucosamine(anhydrous)N-Acetylmuramyl-tripeptide + H2O -> L-alanine-D-glutamate-meso-2,6-diaminoheptanedioate + N-Acetyl-D-glucosamine(anhydrous)N-Acetylmuramic acid in the cytosol. N-Acetyl-D-glucosamine(anhydrous)N-Acetylmuramyl-tripeptide amidase, encoded by ampD.
- N-Acetyl-D-glucosamine(anhydrous)N-Acetylmuramyl-tripeptide + H2O -> N-Acetyl-D-glucosamine + 1,6-anhydrous-N-Acetylmuramyl-tripeptide in the cytosol. N-Acetyl-D-glucosamine(anhydrous)N-Acetylmuramyl-tripeptide beta -1,4-N-acetylglucosaminidase, encoded by nagZ.
- 1,6-anhydrous-N-Acetylmuramyl-tripeptide + H2O -> L-alanine-D-glutamate-meso-2,6-diaminoheptanedioate + 1,6-anhydrous-N-Acetylmuramate in the cytosol. Anhydrous-N-Acetylmuramyl-tripeptide amidase, encoded by ampD.
- N-Acetyl-D-glucosamine(anhydrous)N-Acetylmuramyl-tetrapeptide + H2O -> L-alanine-D-glutamate-meso-2,6-diaminoheptanedioate-D-alanine + N-Acetyl-D-glucosamine(anhydrous)N-Acetylmuramic acid in the periplasm. N-Acetyl-D-glucosamine(anhydrous)N-Acetylmuramyl-tetrapeptide amidase (periplasm), encoded by amiA or amiC or amiB.
- L-alanine-D-glutamate-meso-2,6-diaminoheptanedioate-D-alanine + H2O -> L-alanine-D-glutamate-meso-2,6-diaminoheptanedioate + D-Alanine in the periplasm. Tetrapeptide L,D-carboxypeptidase (periplasm), no gene assigned.
- ATP [cytosol] + H2O [cytosol] + L-alanine-D-glutamate-meso-2,6-diaminoheptanedioate-D-alanine [periplasm] -> L-alanine-D-glutamate-meso-2,6-diaminoheptanedioate-D-alanine [cytosol] + ADP [cytosol] + H+ [cytosol] + Phosphate [cytosol]. Tetrapeptide (LalaDgluMdapDala) transport via ABC system (periplasm), encoded by oppA and oppB and oppC and oppD and oppF.
- L-alanine-D-glutamate-meso-2,6-diaminoheptanedioate-D-alanine + H2O -> L-alanine-D-glutamate-meso-2,6-diaminoheptanedioate + D-Alanine in the cytosol. Tetrapeptide L,D-carboxypeptidase, encoded by ldcA.
- L-alanine-D-glutamate-meso-2,6-diaminoheptanedioate-D-alanine + ATP + UDP-N-acetylmuramate -> ADP + H+ + Phosphate + UDP-N-acetylmuramoyl-L-alanyl-D-gamma-glutamyl-meso-2,6-diaminopimelate-D-alanine in the cytosol. UDP-N-acetylmuramate:L-alanyl-gamma-D-glutamyl-meso-diaminopimelate-D-alanine ligase, encoded by mpl.
- H2O + UDP-N-acetylmuramoyl-L-alanyl-D-gamma-glutamyl-meso-2,6-diaminopimelate-D-alanine -> D-Alanine + UDP-N-acetylmuramoyl-L-alanyl-D-gamma-glutamyl-meso-2,6-diaminopimelate in the cytosol. UDP-N-acetylmuramoyl-L-alanyl-D-gamma-glutamyl-meso-2,6-diaminopimelate-D-alanine L,D-carboxypeptidase, encoded by ldcA.
- N-Acetyl-D-glucosamine(anhydrous)N-Acetylmuramyl-tetrapeptide + H2O -> D-Alanine + N-Acetyl-D-glucosamine(anhydrous)N-Acetylmuramyl-tripeptide in the periplasm. N-Acetyl-D-glucosamine(anhydrous)N-Acetylmuramyl-tetrapeptide L,D-carboxypeptidase (periplasmic), no gene assigned.
- N-Acetyl-D-glucosamine(anhydrous)N-Acetylmuramyl-tetrapeptide [periplasm] + H+ [periplasm] -> N-Acetyl-D-glucosamine(anhydrous)N-Acetylmuramyl-tetrapeptide [cytosol] + H+ [cytosol]. GlcNAc-anhMurNAc tetrapeptide transport in via proton symport (periplasm), encoded by ampG.
- N-Acetyl-D-glucosamine(anhydrous)N-Acetylmuramyl-tetrapeptide + H2O -> L-alanine-D-glutamate-meso-2,6-diaminoheptanedioate-D-alanine + N-Acetyl-D-glucosamine(anhydrous)N-Acetylmuramic acid in the cytosol. N-Acetyl-D-glucosamine(anhydrous)N-Acetylmuramyl-tetrapeptide amidase, encoded by ampD.
- N-Acetyl-D-glucosamine(anhydrous)N-Acetylmuramyl-tetrapeptide + H2O -> D-Alanine + N-Acetyl-D-glucosamine(anhydrous)N-Acetylmuramyl-tripeptide in the cytosol. N-Acetyl-D-glucosamine(anhydrous)N-Acetylmuramyl-tetrapeptide L,D-carboxypeptidase, encoded by ldcA.
- N-Acetyl-D-glucosamine(anhydrous)N-Acetylmuramyl-tetrapeptide + H2O -> N-Acetyl-D-glucosamine + 1,6-anhydrous-N-Acetylmuramyl-tetrapeptide in the cytosol. N-Acetyl-D-glucosamine(anhydrous)N-Acetylmuramyl-tetrapeptide beta -1,4-N-acetylglucosaminidase, encoded by nagZ.
- 1,6-anhydrous-N-Acetylmuramyl-tetrapeptide + H2O -> L-alanine-D-glutamate-meso-2,6-diaminoheptanedioate-D-alanine + 1,6-anhydrous-N-Acetylmuramate in the cytosol. Anhydrous-N-Acetylmuramyl-tetrapeptide amidase, encoded by ampD.
- 1,6-anhydrous-N-Acetylmuramyl-tetrapeptide + H2O -> D-Alanine + 1,6-anhydrous-N-Acetylmuramyl-tripeptide in the cytosol. Anhydrous-N-Acetylmuramyl-tetrapeptide L,D-carboxypeptidase, encoded by ldcA.
- H2O + Two disacharide linked murein units, pentapeptide crosslinked tetrapeptide (A2pm->D-ala) (middle of chain) -> Two linked disacharide pentapeptide and tetrapeptide murein units (uncrosslinked, middle of chain) in the periplasm. Murein D,D-endopeptidase (murein5px4p) (periplasm), encoded by dacB or mepA or pbpG.
- H2O + Three disacharide linked murein units (tetrapeptide crosslinked tetrapeptide (A2pm->D-ala) & tetrapeptide corsslinked tetrapeptide (A2pm->D-ala)) (middle of chain) -> Three disacharide linked murein units (tetrapeptide crosslinked tetrapeptide (A2pm->D-ala), one uncrosslinked tetrapaptide) (middle of chain) in the periplasm. Murein D,D-endopeptidase (murein4px4px4p) (periplasm), encoded by dacB or mepA or pbpG.
- Three disacharide linked murein units (tetrapeptide crosslinked tetrapeptide (A2pm->D-ala), one uncrosslinked tetrapaptide) (middle of chain) -> N-Acetyl-D-glucosamine(anhydrous)N-Acetylmuramyl-tetrapeptide + Two disacharide linked murein units, tetrapeptide corsslinked tetrapeptide (A2pm->D-ala) (middle of chain) in the periplasm. Murein lytic transglycosylase (murein4px4p4p) (periplasm), encoded by mltB or emtA or mltC or mltF or slt or mltA.
- H2O + Two disacharide linked murein units, tetrapeptide corsslinked tetrapeptide (A2pm->D-ala) (middle of chain) -> Two linked disacharide tetrapeptide murein units (uncrosslinked, middle of chain) in the periplasm. Murein D,D-endopeptidase (murein4px4p) (periplasm), encoded by dacB or mepA or pbpG.
- Two linked disacharide tetrapeptide murein units (uncrosslinked, middle of chain) -> 2 N-Acetyl-D-glucosamine(anhydrous)N-Acetylmuramyl-tetrapeptide in the periplasm. Murein lytic transglycosylase (murein4p4p) (periplasm), encoded by mltF or mltC or slt or mltA or mltB or emtA.
- H2O + Two disacharide linked murein units, tripeptide crosslinked tripeptide (A2pm->A2pm) (middle of chain) -> Two linked disacharide tripeptide murein units (uncrosslinked, middle of chain) in the periplasm. Murein L,D-endopeptidase (murein3px3p) (periplasm), no gene assigned.
- Two linked disacharide tripeptide murein units (uncrosslinked, middle of chain) -> 2 N-Acetyl-D-glucosamine(anhydrous)N-Acetylmuramyl-tripeptide in the periplasm. Murein lytic transglycosylase (murein3p3p) (periplasm), encoded by emtA or mltC or mltF or slt or mltA or mltB.
- H2O + Two disacharide linked murein units, pentapeptide corsslinked tripeptide (A2pm->A2pm) (middle of chain) -> Two linked disacharide pentapeptide and tripeptide murein units (uncrosslinked, middle of chain) in the periplasm. Murein L,D-endopeptidase (murein5px3p) (periplasm), no gene assigned.